AGORA2 Staphylococcus aureus subsp aureus CIG547, a genome-scale metabolic model of Staphylococcus aureus subsp aureus CIG547: subsystems with one or two reactions

- 1-Hydroxy-2-naphthoate + 2 H+ + NADH + O2 => 1,2-Naphthalenediol + CO2 + H2O + NAD+ in the cytosol. Salicylate hydroxylase (EC 1.14.13.1), encoded by DH50_RS05000.
- H+ + NADH + O2 + Salicylic acid, o-Hydroxybenzoic acid => Catechol + CO2 + H2O + NAD+ in the cytosol. salicylate,NADH:oxygen oxidoreductase (1-hydroxylating, decarboxylating) (EC 1.14.13.1), encoded by DH50_RS05000.
Subsystem: Polycyclic aromatic hydrocarbon degradation

- 2-Hydroxymuconate <=> 4-Oxalocrotonate in the cytosol. 4-oxalocrotonate tautomerase (EC 5.3.2.6), encoded by DH50_RS13890.
Subsystem: Benzoate degradation

- 4-nitrophenyl phosphate(2-) + H2O => H+ + phosphate + 4-Hydroxynitrobenzene, p-Nitrophenol in the cytosol. 4-Nitrophenyl phosphate phosphohydrolase (EC 3.1.3.1, 3.1.3.2, 3.1.3.41), encoded by DH50_RS06540.
- Benzamide + H2O => benzoate + Ammonium in the cytosol. Acylamide aminohydrolase (EC 3.5.1.4), encoded by DH50_RS17025.
Subsystem: Aminobenzoate degradation

- formaldehyde + D-ribulose 5-phosphate(2-) <=> D-arabino-6-Phospho-hex-3-ulose in the cytosol. D-arabino-3-Hexulose 6-phosphate formaldehyde-lyase (EC 4.1.2.43), encoded by DH50_RS10320.
- D-arabino-6-Phospho-hex-3-ulose <=> D-Fructose 6-phosphate in the cytosol. 6-phospho-3-hexuloisomerase (EC 5.3.1.27), encoded by DH50_RS10325.
Subsystem: Methane metabolism

- 4 H+ [cytosol] + 0.5 O2 [cytosol] + Ubiquinol-8 [cytosol] => H2O [cytosol] + 4 H+ [extracellular space] + Ubiquinone-8 [cytosol]. Cytochrome Cbb3 oxidase (Ubiquinol) (EC 1.10.3.10), encoded by 931442.3.1662_10.peg or 931442.3.1663_9.peg or 931442.3.1664_11.peg or 931442.3.1665_12.peg.
- H2O + Diphosphate => H+ + 2 phosphate in the cytosol. Inorganic Diphosphatase (EC 3.6.1.1), encoded by DH50_RS16850.
Subsystem: Oxidative phosphorylation

- L-Glutamyl-tRNA(Glu) + H+ + NADPH => L-Glutamate 1-semialdehyde + NADP+ + tRNA (Glu) in the cytosol. glutamyl-tRNA reductase (EC 1.2.1.70), encoded by DH50_RS15435.
- ATP + L-glutamate + tRNA (Glu) => AMP + L-Glutamyl-tRNA(Glu) + Diphosphate in the cytosol. Glutamyl-tRNA synthetase (EC 6.1.1.17), encoded by DH50_RS10110.
Subsystem: tRNA Charging

- CO2 + H2O <=> H+ + Bicarbonate in the cytosol. Carboxylic Acid Dissociation (EC 4.2.1.1), no gene assigned.
Subsystem: Miscellaneous

- H2O + selenomethionine <=> 2-Oxobutanoate + Methaneselenol + Ammonium in the cytosol. Cystathionine Gamma-Lyase (EC 4.4.1.1), encoded by 931442.3.1124.peg.
Subsystem: Selenoamino acid metabolism

- H2O + Isochorismate => 2,3-Dihydro-2,3-dihydroxybenzoate + Pyruvate in the cytosol. isochorismatase (EC 3.3.2.1), encoded by DH50_RS06630.
Subsystem: Biosynthesis of siderophore group nonribosomal peptides

- NADH + 2 Nitric oxide + 2 O2 => H+ + NAD+ + 2 Nitrate in the cytosol. nitric oxide dioxygenase (EC 1.14.12.17), encoded by 931442.3.835_87.peg.
- NADPH + 2 Nitric oxide + 2 O2 => H+ + NADP+ + 2 Nitrate in the cytosol. nitric oxide dioxygenase (EC 1.14.12.17), encoded by 931442.3.835_87.peg.
Subsystem: Nitrogen metabolism

- ATP + Lipoate <=> lipoyl-AMP(1-) + Diphosphate in the cytosol. RE1944 (EC 2.3.1.65), encoded by DH50_RS09050 or DH50_RS12240.
Subsystem: Lipoate metabolism

- 5 H+ + 3 NADPH + Sulfite => 3 H2O + Hydrogen sulfide + 3 NADP+ in the cytosol. sulfite reductase (NADPH2) (EC 1.8.1.2), encoded by 931442.3.453_15.peg.
- H+ + NADPH + Oxidized thioredoxin <=> NADP+ + Reduced thioredoxin in the cytosol. Thioredoxin reductase (EC 1.8.1.9), encoded by DH50_RS11285 or DH50_RS14455 or DH50_RS05325.
Subsystem: Sulfur metabolism

- H2O + Peptide-L-methionine + Oxidized thioredoxin <=> Peptide-L-methionine (R)-S-oxide + Reduced thioredoxin in the cytosol. Peptide-methionine thioredoxin-disulfide S-oxidoreductase, encoded by DH50_RS14185.
Subsystem: Others